One subsystem of AGORA2 Acinetobacter radioresistens SK82, a genome-scale metabolic model of Acinetobacter radioresistens SK82, version 2.01: 4 reactions and 5 genes.

1. alpha,beta-Dihydroxyethyl-TPP:formaldehyde glycolaldehydetransferase
   alpha,beta-Dihydroxyethyl-ThDP + formaldehyde <=> glycerone + H+ + Thiamine diphosphate  (cytosol)
   Genes: WP_005018270.1

2. D-Xylulose-5-phosphate:formaldehyde glycolaldehydetransferase
   formaldehyde + D-xylulose 5-phosphate(2-) <=> glycerone + Glyceraldehyde 3-phosphate  (cytosol)
   Genes: WP_005018270.1

3. formaldehyde dehydrogenase, EC 1.1.1, 1.1.1.284
   hydroxymethylglutathione + NAD+ <=> S-formylglutathionate(1-) + H+ + NADH  (cytosol)
   Genes: ACIRA0001_RS05070 or ACIRA0001_RS02400
   MetaNetX MNXR2062

4. S-(hydroxymethyl)glutathione:NADP+ oxidoreductase, EC 1.1.1.284
   S-(hydroxymethyl)glutathione(1-) + NADP+ <=> S-formylglutathionate(1-) + H+ + NADPH  (cytosol)
   Genes: (WP_005015436.1 or DOM24_RS00025 [WP_005017515.1]) or (ACIRA0001_RS02400 or ACIRA0001_RS05070)
   MetaNetX MNXR8605

Subsystem: Methane metabolism